Pathway: Ribosome - Halomonas sp. KO116
KEGG pathway hak03010
Organism: Halomonas sp. KO116 (Prokaryotes > Bacteria > other Gammaproteobacteria > Halomonas)
The steps and any description are KEGG's general ones. This genome's genes are matched to them by orthology.
Class: Genetic Information Processing > Translation

Genes
* KO116_04190: 50S ribosomal protein L10 [K02864]
* KO116_04162: ribosomal protein L15 [K02876]
* KO116_02084: 50S ribosomal protein L20 [K02887]
* KO116_04176: ribosomal protein L22 [K02890]
